# Sulfur cycle - Azospirillum ramasamyi
KEGG pathway azm01320
Organism: Azospirillum ramasamyi (Prokaryotes > Bacteria > Alphaproteobacteria > Azospirillum)
Projected from a reference pathway through KEGG orthologs, so not all of it need apply to this organism.
Class: Pathway map

[Assimilatory sulfate reduction, sulfate => H2S (module M00176, partly present)]
(1) Sulfate => Adenylyl sulfate. ATP + Sulfate <=> Diphosphate + Adenylyl sulfate (R00529, EC 2.7.7.4). Catalysed by bifunctional enzyme CysN/CysC: cysC (DM194_02820), DM194_27240; sulfate adenylyltransferase subunit 2: DM194_02825, DM194_27245.
(2) Adenylyl sulfate => 3'-Phosphoadenylyl sulfate. ATP + Adenylyl sulfate <=> ADP + 3'-Phosphoadenylyl sulfate (R00509, EC 2.7.1.25). Catalysed by bifunctional enzyme CysN/CysC: cysC, DM194_27240.
(3) 3'-Phosphoadenylyl sulfate => Sulfite. Thioredoxin + 3'-Phosphoadenylyl sulfate <=> Thioredoxin disulfide + Sulfite + Adenosine 3',5'-bisphosphate (R02021, EC 1.8.4.8). Catalysed by phosphoadenosine phosphosulfate reductase: DM194_02830.
(4) Sulfite => Hydrogen sulfide. Hydrogen sulfide + 3 NADP+ + 3 H2O <=> Sulfite + 3 NADPH + 3 H+ (R00858, EC 1.8.1.2). Catalysed by sulfite reductase (NADPH) hemoprotein beta-component: DM194_02845.

[Further reactions]
- Thiosulfate => Sulfate. Thiosulfate + 5 H2O + 8 Ferricytochrome c <=> 2 Sulfate + 8 Ferrocytochrome c + 10 H+ (R10151). Catalysed by sulfur-oxidizing protein SoxY: DM194_17060, DM194_20195.
- Hydrogen sulfide => L-Cysteine. O-Acetyl-L-serine + Hydrogen sulfide <=> L-Cysteine + Acetate (R00897, EC 2.5.1.47). Catalysed by cysteine synthase: DM194_03890, DM194_06120, cysK (DM194_10185).

[Modules complete in this genome]
- Cysteine biosynthesis, serine => cysteine (M00021)
